SRR9205770.asm1 (Gibbons-Lab/2021_microbiome_course_data): Folate biosynthesis
Organism: an organism or community that the file does not name
6 reactions and 4 genes.
The model file names no subsystems; reactions are grouped by the subsystem or pathway that their identifiers have in BiGG, VMH, KEGG or MetaCyc, so a group may be only a fragment of its pathway.

1. DACL
   4-aminobenzoate-glutamate + H2O + H+ <=> 4-Aminobenzoate + D-Glutamate  (cytosol)

2. Dihydropteroate synthase
   2 Amino 4 hydroxy 6 hydroxymethyl 7 8 dihydropteridine + 4-Aminobenzoate => Dihydropteroate + H2O  (cytosol)
   Genes: k141_50_58

3. Dihydrofolate:NAD+ oxidoreductase, EC 1.5.1.3
   Folate + H+ + NADH => 7,8-Dihydrofolate + NAD+  (cytosol)
   Genes: k141_101_12

4. Dihydroneopterin aldolase
   Dihydroneopterin => 2 Amino 4 hydroxy 6 hydroxymethyl 7 8 dihydropteridine + Glycolaldehyde  (cytosol)
   Genes: k141_67_165 or k141_75_93

5. 5,6,7,8-Tetrahydrofolate:NAD+ oxidoreductase, EC 1.5.1.3
   Folate + 2 H+ + 2 NADH => 2 NAD+ + 5,6,7,8-Tetrahydrofolate  (cytosol)
   Genes: k141_101_12

6. 5,6,7,8-Tetrahydrofolate:NADP+ oxidoreductase, EC 1.5.1.3
   Folate + 2 H+ + 2 NADPH => 2 NADP+ + 5,6,7,8-Tetrahydrofolate  (cytosol)
   Genes: k141_101_12

Genes: k141_101_12, k141_67_165, k141_75_93, k141_50_58